A KEGG organism pathway
Organism: Staphylococcus aureus RF122 (Prokaryotes > Bacteria > Bacilli > Staphylococcus)
Genes are placed on KEGG's reference pathway by orthology. The organism may not use every step.

Interactions and regulation (reference wiring, genes placed by orthology):
  agrD is linked to agrC via AIP-1/AIP-2/AIP-3.
  agrC activates agrA by phosphorylation.
  agrA induces expression of agrA, agrC, agrD and agrB.
  luxS is linked to R-THMF (relation type not given).
  agrB is linked to agrC via GBAP.
  agrA induces expression of sspA/splE/splF.

Genes:
  luxS (SAB2018): autoinducer-2 production protein [K07173; EC 4.4.1.21]
  SAB1165: phage-related host factor-I protein [K03666]
  trpE (SAB1222): probable anthranilate synthase subunit [K01657; EC 4.1.3.27]
  trpG (SAB1223): anthranilate synthase component II [K01658; EC 4.1.3.27]
  kdpE (SAB1964): two component sensor protein [K07667]
  SAB0525: probable long chain fatty acid CoA ligase [K01897; EC 6.2.1.3]
  SAB0173c: acyl-CoA synthetase [K01897; EC 6.2.1.3]
  ribD (SAB1628c): riboflavin specific deaminase [K11752; EC 3.5.4.26, 1.1.1.193]
  SAB0570c: probable membrane protein [K09936]
  agrD (SAB1921): autoinducer peptide precursor [K07800]
  agrB (SAB1920): accessory gene regulator B [K07813]
  agrC (SAB1922): accessory gene regulator C [K07706; EC 2.7.13.3]
  agrA (SAB1923): accessory gene regulator A [K07707]
  rot (SAB1622c): repressor of toxins transcriptional regulator [K20338]
  SAB0856: oligopeptide binding protein [K15580]
  SAB0861: oligopeptide ATP-binding protein [K15580]
  SAB0857: oligopeptide transport system permease protein [K15581]
  oppB (SAB0852): oligopeptide transport system permease protein [K15581]
  oppC (SAB0853): oligopeptide transport system permease protein [K15582]
  SAB0858: oligopeptide transport system permease protein [K15582]
  oppD (SAB0854): oligopeptide transport system ATP-binding protein [K15583]
  SAB0859: oligopeptide transport system ATP-binding protein [K15583]
  appD (SAB0860): oligopeptide transport system ATP-binding protein [K10823]
  oppF (SAB0855): oligopeptide transport system ATP-binding protein [K10823]
  SAB0176c: probable dipeptide-binding ABC transporter [K02035]
  SAB0147: RGD-containing lipoprotein [K02035]
  SAB1237c: probable oligopeptide membrane permease [K02033]
  SAB0145: oligopeptide ABC transporter permease protein [K02033]
  SAB1236c: probable oligopeptide membrane permease [K02034]
  SAB0146: oligopeptide ABC transporter [K02034]
  SAB1235c: probable oligopeptide transporter ATPase [K02031]
  SAB1234c: probable oligopeptide transporter ATPase [K02032]
  lacD (SAB2073c): tagatose 1,6-diphosphate aldolase [K01635; EC 4.1.2.40]
  SAB1974c: membrane-embedded lipoprotein precursor [K03217]
  sspA (SAB0915c): glutamyl endopeptidase serine protease [K01318; EC 3.4.21.19]
  splE (SAB1670c): serine proteinase [K01318; EC 3.4.21.19]
  splF (SAB1669c): serine proteinase [K01318; EC 3.4.21.19]
  SAB0891c: probable transcription factor [K02250]
  secF (SAB1506c): protein-export membrane protein [K12257]
  secE (SAB0486): preprotein translocase subunit [K03073]
  SAB0734: probable protein-export translocase membrane protein [K03075]
  secA (SAB2102c): preprotein translocase subunit [K03076]
  SAB2528c: probable membrane protein [K03076]
  SAB1507c: probable exported protein [K03210]
  secA (SAB0705): preprotein translocase subunit [K03070; EC 7.4.2.8]
  SAB1099: signal recognition particle protein [K03110]
  ffh (SAB1101): signal recognition particle protein [K03106; EC 3.6.5.4]
  SAB1874: beta-hemolysin [K01114; EC 3.1.4.3]
  SAB1683c: hypothetical protein [K20482]
  SAB1685c: hypothetical protein [K20482]
  SAB1682c: hypothetical protein [K20483; EC 3.13.2.4]
  SAB1681c: hypothetical protein [K20484; EC 3.13.2.4]
  SAB1679c: probable serine protease precursor [K20486; EC 3.4.21.-]
  SAB1678c: probable transport protein [K20490]
  SAB1677c: probable transport protein [K20491]
  SAB1676c: hypothetical protein [K20494]

This pathway is Quorum sensing - Staphylococcus aureus RF122.
KEGG pathway sab02024
Class: Cellular Processes > Cellular community - prokaryotes
